bin16.mdl (vicru93/Community-scale-metabolic-modelling-in-AD): Cysteine and methionine metabolism
Organism: an organism or community that the file does not name
5 reactions and 9 genes.
The model file names no subsystems; reactions are grouped by the subsystem or pathway that their identifiers have in BiGG, VMH, KEGG or MetaCyc, so a group may be only a fragment of its pathway.

reaction | equation | compartment | EC | gene rule | PMID
rxn00423_c0: acetyl-CoA:L-serine O-acetyltransferase | Acetyl-CoA + L-Serine → CoA + O-Acetyl-L-serine | cytosol | 2.3.1.30 | bin16.fa_assembly.RAST.CDS.268_mRNA and bin16.fa_assembly.RAST.CDS.268 | -
rxn00649_c0: O3-acetyl-L-serine:hydrogen-sulfide 2-amino-2-carboxyethyltransferase | H2S + O-Acetyl-L-serine → Acetate + L-Cysteine | cytosol | 2.5.1.65, 2.5.1.47 | bin16.fa_assembly.RAST.CDS.267 and bin16.fa_assembly.RAST.CDS.267_mRNA | -
rxn00126_c0: ATP:L-methionine S-adenosyltransferase | H2O + ATP + L-Methionine → Phosphate + PPi + S-Adenosyl-L-methionine + H+ | cytosol | 2.5.1.6 | bin16.fa_assembly.RAST.CDS.107_mRNA and bin16.fa_assembly.RAST.CDS.107 | -
rxn06077_c0: L-methionine:oxidized-thioredoxin S-oxidoreductase | H2O + L-Methionine + trdox ⇌ L-Methionine S-oxide + trdrd | cytosol | 1.8.4.14, 1.8.4.13 | bin16.fa_assembly.RAST.CDS.392 and bin16.fa_assembly.RAST.CDS.549_mRNA and bin16.fa_assembly.RAST.CDS.549 | -
rxn01021_c0: Methylthioadenosine methylthioribohydrolase | H2O + 5-Methylthioadenosine → 5-Methylthio-D-ribose + Adenine | cytosol | 3.2.2.16, 3.2.2.9 | - | -

Genes: bin16.fa_assembly.RAST.CDS.268_mRNA, bin16.fa_assembly.RAST.CDS.268, bin16.fa_assembly.RAST.CDS.267, bin16.fa_assembly.RAST.CDS.267_mRNA, bin16.fa_assembly.RAST.CDS.107_mRNA, bin16.fa_assembly.RAST.CDS.107, bin16.fa_assembly.RAST.CDS.392, bin16.fa_assembly.RAST.CDS.549_mRNA, bin16.fa_assembly.RAST.CDS.549